Cell wall biosynthesis in Escherichia coli KTE229
Subsystem of AGORA2 Escherichia coli KTE229, a genome-scale metabolic model of Escherichia coli KTE229, version 2.01. It holds 39 reactions and 38 genes.

reaction | equation | compartment | EC | gene rule | PMID
CDPEAS: R07384 | CMP + 2 proton + Plasmenylethanolamine <-> 1-Alkenyl-2-acylglycerol + CDP-ethanolamine(1-) | cytosol | - | WP_000964131.1 or A17W_RS06450 | -
ETHAAL: Ethanolamine ammonia-lyase | Ethanolamine -> Acetaldehyde + Ammonium | cytosol | 4.3.1.7 | A17W_RS17905 or (A17W_RS17910 or WP_000372316.1) or (WP_000423737.1 or A17W_RS01520) | -
ETHAP: Ethanolamine phosphorylase | Ethanolamine + hydrogenphosphate -> (2-Aminoethyl)phosphonate + Hydrogen peroxide | cytosol | 4.99.1.- | A17W_RS12680 | -
G1PACT: glucosamine-1-phosphate N-acetyltransferase | Acetyl-CoA + D-Glucosamine 1-phosphate -> N-Acetyl-D-glucosamine 1-phosphate + Coenzyme A + proton | cytosol | 2.3.1.157 | 1181775.3.2759_5_4.peg | -
GLNSP1: glutamine synthetase (uaaAgld) | ATP + Ammonium + Undecaprenyl-diphospho-N-acetylmuramoyl-(N-acetylglucosamine)-L-alanyl-D-glutamyl-L-lysyl-D-alanyl-D-alanine -> ADP + proton + hydrogenphosphate + Undecaprenyl-diphospho-N-acetylmuramoyl-(N-acetylglucosamine)-L-alanyl-D-glutaminyl-L-lysyl-D-alanyl-D-alanine | cytosol | 6.3.1.2 | A17W_RS10120 | -
HBCD: 3-hydroxybutyryl-CoA dehydrogenase | 3-hydroxyadipyl-CoA + Nicotinamide adenine dinucleotide -> 2 proton + Nicotinamide adenine dinucleotide - reduced + 3-Oxoadipyl-CoA | cytosol | 1.1.1.157 | - | -
HDG3PACT: Hexadecanoyl(palmitoyl)-glycerol-3-phosphate O-acyltransferase | Glycerol 3-phosphate + fa6coa,Iso-C16:0 CoA Isohexadecanoyl-CoA <-> 1-hexadecanoyl-sn-glycerol 3-phosphate + Coenzyme A | cytosol | - | (WP_001272796.1 or A17W_RS09205) or (A17W_RS14135 and A17W_RS01725) | -
PGAMT: phosphoglucosamine mutase | D-Glucosamine 1-phosphate <-> D-Glucosamine 6-phosphate | cytosol | 5.4.2.10 | 1181775.3.2173_3.peg | -
SGAT: Stearoyl-glycerol-3-phosphate O-acyltransferase | Glycerol 3-phosphate + Stearoyl-CoA (n-C18:0CoA) -> 1-octadecanoyl-sn-glycerol 3-phosphate + Coenzyme A | cytosol | - | (WP_001272796.1 or A17W_RS09205) or (A17W_RS01725 and A17W_RS14135) | -
TDG3PACT: Tetradecanoyl-CoA(myristoyl)-glycerol-3-phosphate O-acyltransferase | Glycerol 3-phosphate + Tetradecanoyl-CoA (n-C14:0CoA) <-> 1-tetradecanoyl-sn-glycerol 3-phosphate + Coenzyme A | cytosol | - | (A17W_RS09205 or WP_001272796.1) or (A17W_RS14135 and A17W_RS01725) | -
TDPAGTA: dTDP-4-amino-4,6-dideoxy-D-glucose transaminase | dTDP-4-dehydro-6-deoxy-alpha-D-glucose(2-) + L-glutamate -> 2-Oxoglutarate + dTDP-4-amino-4,6-dideoxy-D-galactose | cytosol | 2.6.1.59 | A17W_RS10595 | -
TDPADGAT: dTDP-4-amino-4,6-dideoxy-D-glucose acetyltransferase | Acetyl-CoA + dTDP-4-amino-4,6-dideoxy-D-galactose -> Coenzyme A + dTDP-4-acetamido-4,6-dideoxy-D-galactose + proton | cytosol | 2.3.1.210 | A17W_RS10600 | -
TDPDRE: DTDP-4-Dehydrorhamnose 3, 5-Epimerase | dTDP-4-dehydro-6-deoxy-alpha-D-glucose(2-) -> dTDP-4-dehydro-6-deoxy-L-mannose(2-) | cytosol | 5.1.3.13 | A17W_RS20295 or WP_001028393.1 | -
TECA5S140: myristoyl-lipoteichoic acid synthesis (n=24), linked, N-acetylglucosamine substituted | Myristoyllipoteichoic acid (n=24), linked, unsubstituted + 24 UDP-N-acetyl-alpha-D-glucosamine(2-) <-> 24 proton + Myristoyllipoteichoic acid (n=24), linked, N-acetyl-D-glucosamine + 24 UDP | cytosol | 2.7.8.- | A17W_RS10630 | -
TECA5S160: palmitoyl-lipoteichoic acid synthesis (n=24), linked, N-acetylglucosamine substituted | Palmitoyllipoteichoic acid (n=24), linked, unsubstituted + 24 UDP-N-acetyl-alpha-D-glucosamine(2-) <-> 24 proton + Palmitoyllipoteichoic acid (n=24), linked, N-acetyl-D-glucosamine + 24 UDP | cytosol | 2.7.8.- | A17W_RS10630 | -
TECA5S180: stearoyl-lipoteichoic acid synthesis (n=24), linked, N-acetylglucosamine substituted | Stearoyllipoteichoic acid (n=24), linked, unsubstituted + 24 UDP-N-acetyl-alpha-D-glucosamine(2-) <-> 24 proton + Stearoyllipoteichoic acid (n=24), linked, N-acetyl-D-glucosamine + 24 UDP | cytosol | 2.7.8.- | A17W_RS10630 | -
TECA5SAI15: anteisopentadecanoyl-lipoteichoic acid synthesis (n=24), linked, N-acetylglucosamine substituted | Anteisopentadecanoyllipoteichoic acid (n=24), linked, unsubstituted + 24 UDP-N-acetyl-alpha-D-glucosamine(2-) <-> Anteisopentadecanoyllipoteichoic acid (n=24), linked, N-acetyl-D-glucosamine + 24 proton + 24 UDP | cytosol | 2.7.8.- | A17W_RS10630 | -
TECA5SAI17: anteisoheptadecanoyl-lipoteichoic acid synthesis (n=24), linked, N-acetylglucosamine substituted | Anteisoheptadecanoyllipoteichoic acid (n=24), linked, unsubstituted + 24 UDP-N-acetyl-alpha-D-glucosamine(2-) <-> Anteisoheptadecanoyllipoteichoic acid (n=24), linked, N-acetyl-D-glucosamine + 24 proton + 24 UDP | cytosol | 2.7.8.- | A17W_RS10630 | -
TECA5SI14: isotetradecanoyl-lipoteichoic acid synthesis (n=24), linked, N-acetylglucosamine substituted | Isotetradecanoyllipoteichoic acid (n=24), linked, unsubstituted + 24 UDP-N-acetyl-alpha-D-glucosamine(2-) <-> 24 proton + Isotetradecanoyllipoteichoic acid (n=24), linked, N-acetyl-D-glucosamine + 24 UDP | cytosol | 2.7.8.- | A17W_RS10630 | -
TECA5SI15: isopentadecanoyl-lipoteichoic acid synthesis (n=24), linked, N-acetylglucosamine substituted | Isopentadecanoyllipoteichoic acid (n=24), linked, unsubstituted + 24 UDP-N-acetyl-alpha-D-glucosamine(2-) <-> 24 proton + Isopentadecanoyllipoteichoic acid (n=24), linked, N-acetyl-D-glucosamine + 24 UDP | cytosol | 2.7.8.- | A17W_RS10630 | -
TECA5SI16: isohexadecanoyl-lipoteichoic acid synthesis (n=24), linked, N-acetylglucosamine substituted | Isohexadecanoyllipoteichoic acid (n=24), linked, unsubstituted + 24 UDP-N-acetyl-alpha-D-glucosamine(2-) <-> 24 proton + Isohexadecanoyllipoteichoic acid (n=24), linked, N-acetyl-D-glucosamine + 24 UDP | cytosol | 2.7.8.- | A17W_RS10630 | -
TECA5SI17: isoheptadecanoyl-lipoteichoic acid synthesis (n=24), linked, N-acetylglucosamine substituted | Isoheptadecanoyllipoteichoic acid (n=24), linked, unsubstituted + 24 UDP-N-acetyl-alpha-D-glucosamine(2-) <-> 24 proton + Isoheptadecanoyllipoteichoic acid (n=24), linked, N-acetyl-D-glucosamine + 24 UDP | cytosol | 2.7.8.- | A17W_RS10630 | -
UAPGR: UDP-N-acetylenolpyruvoylglucosamine reductase | proton + Nicotinamide adenine dinucleotide phosphate - reduced + UDP-N-acetyl-3-O-(1-carboxyvinyl)-D-glucosamine -> Nicotinamide adenine dinucleotide phosphate + UDP-N-acetylmuramate | cytosol | 1.1.1.158 | A17W_RS09580 or WP_001016654.1 | -
UAMAS: UDP-N-acetylmuramoyl-L-alanine synthetase | L-alanine + ATP + UDP-N-acetylmuramate -> ADP + proton + hydrogenphosphate + UDP-N-acetylmuramoyl-L-alanine | cytosol | 6.3.2.8 | A17W_RS06430 or (WP_000919226.1 or WP_000030923.1) | -
UAMAGS: UDP-N-acetylmuramoyl-L-alanyl-D-glutamate synthetase | ATP + D-Glutamate + UDP-N-acetylmuramoyl-L-alanine -> ADP + proton + hydrogenphosphate + UDP-N-acetylmuramoyl-L-alanyl-D-glutamate | cytosol | 6.3.2.9 | A17W_RS06445 | -
AMAGLL: UDP-N-acetylmuramoyl-L-alanyl-D-glutamate:L-lysine ligase | ATP + L-lysine + UDP-N-acetylmuramoyl-L-alanyl-D-glutamate <-> ADP + proton + hydrogenphosphate + UDP-N-acetylmuramoyl-L-alanyl-alpha-D-glutamyl-L-lysine | cytosol | - | WP_000192752.1 or A17W_RS15320 | -
UAAGDS: UDP-N-acetylmuramoyl-L-alanyl-D-glutamyl-meso-2,6-diaminopimelate synthetase | meso-2,6-Diaminoheptanedioate + ATP + UDP-N-acetylmuramoyl-L-alanyl-D-glutamate -> ADP + proton + hydrogenphosphate + UDP-N-acetylmuramoyl-L-alanyl-D-gamma-glutamyl-meso-2,6-diaminopimelate | cytosol | 6.3.2.13 | A17W_RS06460 | -
UGMDDS: UDP-N-acetylmuramoyl-L-alanyl-D-glutamyl-meso-2,6-diaminopimeloyl-D-alanyl-D-alanine synthetase | D-Alanyl-D-alanine + ATP + UDP-N-acetylmuramoyl-L-alanyl-D-gamma-glutamyl-meso-2,6-diaminopimelate -> ADP + proton + hydrogenphosphate + UDP-N-acetylmuramoyl-L-alanyl-D-glutamyl-meso-2,6-diaminopimeloyl-D-alanyl-D-alanine | cytosol | 6.3.2.15 | - | -
PAPPT3: phospho-N-acetylmuramoyl-pentapeptide-transferase (meso-2,6-diaminopimelate) | Undecaprenyl phosphate + UDP-N-acetylmuramoyl-L-alanyl-D-glutamyl-meso-2,6-diaminopimeloyl-D-alanyl-D-alanine -> Undecaprenyl-diphospho-N-acetylmuramoyl-L-alanyl-D-glutamyl-meso-2,6-diaminopimeloyl-D-alanyl-D-alanine + UMP | cytosol | 2.7.8.13 | WP_000964131.1 or A17W_RS06450 | -
UAGPT3: UDP-N-acetylglucosamine-N-acetylmuramyl-(pentapeptide)pyrophosphoryl-undecaprenol N-acetylglucosamine transferase | UDP-N-acetyl-alpha-D-glucosamine(2-) + Undecaprenyl-diphospho-N-acetylmuramoyl-L-alanyl-D-glutamyl-meso-2,6-diaminopimeloyl-D-alanyl-D-alanine -> proton + Undecaprenyl-diphospho-N-acetylmuramoyl-(N-acetylglucosamine)-L-ala-D-glu-meso-2,6-diaminopimeloyl-D-ala-D-ala + UDP | cytosol | 2.4.1.227 | A17W_RS06435 or WP_000016562.1 | -
GLNSP3: glutamine synthetase (uaagmda) | ATP + Ammonium + Undecaprenyl-diphospho-N-acetylmuramoyl-(N-acetylglucosamine)-L-ala-D-glu-meso-2,6-diaminopimeloyl-D-ala-D-ala -> ADP + proton + hydrogenphosphate + Undecaprenyl-diphospho-N-acetylmuramoyl-(N-acetylglucosamine)-L-alanyl-D-glutaminyl-meso-2,6-diaminopimeloyl-D-alanyl-D-alanine | cytosol | 6.3.1.2 | A17W_RS10120 | -
PEPGLY: Peptidoglycan subunit synthesis | Peptidoglycan polymer (n-1 subunits) + proton + Undecaprenyl-diphospho-N-acetylmuramoyl-(N-acetylglucosamine)-L-ala-D-glu-meso-2,6-diaminopimeloyl-D-ala-D-ala -> Peptidoglycan polymer (n subunits) + Carbon dioxide + Undecaprenyl diphosphate | cytosol | - | A17W_RS12570 or A17W_RS06130 | -
UDCPDP: undecaprenyl-diphosphatase | Water + Undecaprenyl diphosphate -> proton + hydrogenphosphate + Undecaprenyl phosphate | cytosol | 3.6.1.27 | A17W_RS14145 or WP_000892317.1 or WP_001305111.1 | -
ACGAMT: UDP-N-acetylglucosamine:undecaprenylphosphate N-acetylglucosamine -1-phosphate transferase | UDP-N-acetyl-alpha-D-glucosamine(2-) + Undecaprenyl phosphate -> UMP + Undecaprenyl diphospho N-acetyl-glucosamine | cytosol | 2.7.8.33 | A17W_RS10630 | -
PAPPT2: phospho-N-acetylmuramoyl-pentapeptide-transferase (gamma-glutamate) | UDP-N-acetylmuramoyl-L-alanyl-gamma-D-glutamyl-L-lysyl-D-alanyl-D-alanine + Undecaprenyl phosphate -> Undecaprenyl-diphospho-N-acetylmuramoyl-L-alanyl-gamma-D-glutamyl-L-lysyl-D-alanyl-D-alanine + UMP | cytosol | 2.7.8.13 | WP_000964131.1 or A17W_RS06450 | -
UAGPT2: UDP-N-acetylglucosamine-N-acetylmuramyl-(pentapeptide)pyrophosphoryl-undecaprenol N-acetylglucosamine transferase | Undecaprenyl-diphospho-N-acetylmuramoyl-L-alanyl-gamma-D-glutamyl-L-lysyl-D-alanyl-D-alanine + UDP-N-acetyl-alpha-D-glucosamine(2-) -> proton + Undecaprenyl-diphospho-N-acetylmuramoyl-(N-acetylglucosamine)-L-alanyl-gamma-D-glutamyl-L-lysyl-D-alanyl-D-alanine + UDP | cytosol | 2.4.1.227 | WP_000016562.1 or A17W_RS06435 | -
GLNSP2: glutamine synthetase (uaaGgla) | ATP + Ammonium + Undecaprenyl-diphospho-N-acetylmuramoyl-(N-acetylglucosamine)-L-alanyl-gamma-D-glutamyl-L-lysyl-D-alanyl-D-alanine -> ADP + proton + hydrogenphosphate + Undecaprenyl-diphospho-N-acetylmuramoyl-(N-acetylglucosamine)-L-alanyl-D-isoglutaminyl-L-lysyl-D-alanyl-D-alanine | cytosol | 6.3.1.2 | A17W_RS10120 | -
UDCPDPS: Undecaprenyl diphosphate synthase | Farnesyl diphosphate + 8 Isopentenyl diphosphate -> 8 Diphosphate + Undecaprenyl diphosphate | cytosol | 2.5.1.31 | A17W_RS06015 | -
URFGTT | 2-Octaprenyl-6-methoxy-1,4-benzoquinone + S-Adenosyl-L-methionine -> 2-Octaprenyl-3-methyl-6-methoxy-1,4-benzoquinone + S-Adenosyl-L-homocysteine + proton | cytosol | 2.1.1.- | 1181775.3.2876_13.peg | -

Genes: A17W_RS10630, WP_000192752.1, A17W_RS15320, WP_000964131.1, A17W_RS06450, A17W_RS17905, A17W_RS17910, WP_000372316.1, WP_000423737.1, A17W_RS01520, A17W_RS12680, 1181775.3.2759_5_4.peg, A17W_RS10120, WP_001272796.1, A17W_RS09205, A17W_RS14135, A17W_RS01725, A17W_RS12570, A17W_RS06130, 1181775.3.2173_3.peg, A17W_RS10600, A17W_RS10595, A17W_RS20295, WP_001028393.1, A17W_RS06460, WP_000016562.1, A17W_RS06435, A17W_RS06445, A17W_RS06430, WP_000919226.1, WP_000030923.1, A17W_RS09580, WP_001016654.1, A17W_RS14145, WP_000892317.1, WP_001305111.1, A17W_RS06015, 1181775.3.2876_13.peg